Generic genome-scale metabolic model of Homo sapiens (QuantitativeBiology/ai-hackathon-humangem): Beta oxidation of di-unsaturated fatty acids (n-6) (mitochondrial)
Organism: Homo sapiens
18 reactions and 13 genes.

1. medium-chain acyl-CoA dehydrogenase (linoleoyl-CoA) (MAR03275), EC 1.3.8.7, 1.3.8.8, 1.3.8.9, 1.3.99.-
   FAD + linoleoyl-CoA => FADH2 + trans,cis,cis-2,9,12-octadecatrienoyl-CoA  (mitochondria)
   Genes: ACADVL or ACADL or ACADM or ACAD9
   Evidence: PMID 8973539, 10407780, 11356167
   Note: Harpers illustrated Biochemistry (2009) 28th edition page 242, ISBN:9781282335806

2. hydroxyacyl-CoA dehydrogenase trifunctional multienzyme complex (MAR03277), EC 4.2.1.17
   H2O + trans,cis,cis-2,9,12-octadecatrienoyl-CoA => (3S)-3-hydroxylinoleoyl-CoA  (mitochondria)
   Genes: HADHA
   Evidence: PMID 9920399, 10407780, 7923814, 9568246
   Note: Harpers illustrated Biochemistry (2009) 28th edition page 242, ISBN:9781282335806

3. 3-hydroxyacyl-CoA dehydrogenase ((3S)-3-hydroxylinoleoyl-CoA) (MAR03278), EC 1.1.1.35, 1.1.1.211
   (3S)-3-hydroxylinoleoyl-CoA + NAD+ => 3-oxolinoleoyl-CoA + H+ + NADH  (mitochondria)
   Genes: HSD17B10 and HADHA and HADH
   Evidence: PMID 7846063
   Note: Harpers illustrated Biochemistry (2009) 28th edition page 242, ISBN:9781282335806

4. acetyl-CoA C-acyltransferase (3-oxolinoleoyl-CoA) (MAR03279), EC 2.3.1.16, 1.1.1.211
   3-oxolinoleoyl-CoA + CoA => acetyl-CoA + cis,cis-palmito-7,10-dienoyl-CoA  (mitochondria)
   Genes: HADHA and HADHB and ACAA2
   Evidence: PMID 10407780, 9920399, 7923814, 9568246
   Note: Harpers illustrated Biochemistry (2009) 28th edition page 242, ISBN:9781282335806

5. medium-chain acyl-CoA dehydrogenase (cis,cis-palmito-7,10-dienoyl-CoA) (MAR03280), EC 1.3.8.7, 1.3.8.8, 1.3.8.9, 1.3.99.-
   cis,cis-palmito-7,10-dienoyl-CoA + FAD => FADH2 + trans,cis,cis-2,7,10-hexadecatrienoyl-CoA  (mitochondria)
   Genes: ACADVL or ACADL or ACADM or ACAD9
   Evidence: PMID 8973539, 10407780, 11356167
   MetaNetX MNXR162456

6. hydroxyacyl-CoA dehydrogenase trifunctional multienzyme complex (MAR03281), EC 4.2.1.17
   H2O + trans,cis,cis-2,7,10-hexadecatrienoyl-CoA => (3S)-3-hydroxy-cis,cis-palmito-7,10-dienoyl-CoA  (mitochondria)
   Genes: HADHA
   Evidence: PMID 9920399, 9568246, 7923814, 10407780, 7775433, 10407780
   MetaNetX MNXR162460

7. 3-hydroxyacyl-CoA dehydrogenase (MAR03282), EC 1.1.1.35, 1.1.1.211
   (3S)-3-hydroxy-cis,cis-palmito-7,10-dienoyl-CoA + NAD+ => 3-oxo-cis,cis-7,10-hexadecadienoyl-CoA + H+ + NADH  (mitochondria)
   Genes: HSD17B10 and HADHA and HADH
   Evidence: PMID 10407780, 7775433
   MetaNetX MNXR103515

8. acetyl-CoA C-acyltransferase (3-oxo-cis,cis-7,10-hexadecadienoyl-CoA) (MAR03283), EC 2.3.1.16, 1.1.1.211
   3-oxo-cis,cis-7,10-hexadecadienoyl-CoA + CoA => acetyl-CoA + (5Z,8Z)-tetradecadienoyl-CoA  (mitochondria)
   Genes: HADHA and HADHB and ACAA2
   Evidence: PMID 10407780, 9568246, 7923814, 9920399, 7775433, 10407780

9. medium-chain acyl-CoA dehydrogenase (cis,cis-myristo-5,8-dienoyl-CoA) (MAR03284), EC 1.3.8.7, 1.3.8.8, 1.3.8.9, 1.3.99.-
   (5Z,8Z)-tetradecadienoyl-CoA + FAD => FADH2 + trans-2-cis,cis-5,8-tetradecatrienoyl-CoA  (mitochondria)
   Genes: ACADVL or ACADL or ACADM or ACAD9
   Evidence: PMID 8973539, 10407780, 11356167

10. hydroxyacyl-CoA dehydrogenase trifunctional multienzyme complex (MAR03285), EC 4.2.1.17
   H2O + trans-2-cis,cis-5,8-tetradecatrienoyl-CoA => 3(S)-hydroxy-(5Z,8Z)-tetradecadienoyl-CoA  (mitochondria)
   Genes: HADHA
   MetaNetX MNXR162459

11. 3-hydroxyacyl-CoA dehydrogenase (3(S)-hydroxy-(5Z,8Z)-tetradecadienoyl-CoA) (MAR03286), EC 1.1.1.35, 1.1.1.211
   3(S)-hydroxy-(5Z,8Z)-tetradecadienoyl-CoA + NAD+ => 3-oxo-cis,cis-5,8-tetradecadienoyl-CoA + H+ + NADH  (mitochondria)
   Genes: HSD17B10 and HADHA and HADH
   MetaNetX MNXR103516

12. acetyl-CoA C-acyltransferase (3-oxo-cis,cis-5,8-tetradecadienoyl-CoA) (MAR03287), EC 2.3.1.16, 1.1.1.211
   3-oxo-cis,cis-5,8-tetradecadienoyl-CoA + CoA => acetyl-CoA + cis,cis-3,6-dodecadienoyl-CoA  (mitochondria)
   Genes: HADHA and HADHB and ACAA2
   MetaNetX MNXR162464

13. cis,cis-3,6-Dodecadienoyl-CoA delta3-cis-delta2-trans-isomerase (MAR03288), EC 5.3.3.8, 5.3.3.-
   cis,cis-3,6-dodecadienoyl-CoA => trans,cis-lauro-2,6-dienoyl-CoA  (mitochondria)
   Genes: ECH1 or ECI1 or ECI2
   Evidence: PMID 10407780
   KEGG R04756; MetaNetX MNXR189175

14. enoyl-CoA hydratase (trans,cis-lauro-2,6-dienoyl-CoA) (MAR03290), EC 4.2.1.17
   H2O + trans,cis-lauro-2,6-dienoyl-CoA => (3S)-3-hydroxydodec-cis-6-enoyl-CoA  (mitochondria)
   Genes: HADHA or ECHS1
   Evidence: PMID 9920399, 10407780, 7923814, 9568246
   MetaNetX MNXR162458

15. 3-hydroxyacyl-CoA dehydrogenase ((3S)-3-hydroxydodec-cis-6-enoyl-CoA) (MAR03292), EC 1.1.1.35, 1.1.1.211
   (3S)-3-hydroxydodec-cis-6-enoyl-CoA + NAD+ => 3-oxolaur-6-cis-enoyl-CoA + H+ + NADH  (mitochondria)
   Genes: HSD17B10 and HADHA and HADH
   MetaNetX MNXR103517

16. acetyl-CoA C-acyltransferase (3-oxolaur-6-cis-enoyl-CoA) (MAR03293), EC 2.3.1.16, 1.1.1.211
   3-oxolaur-6-cis-enoyl-CoA + CoA => 4-cis-decenoyl-CoA + acetyl-CoA  (mitochondria)
   Genes: HADHA and HADHB and ACAA2
   Evidence: PMID 7923814, 9920399, 10407780, 9568246

17. medium-chain acyl-CoA dehydrogenase (4-cis-decenoyl-CoA) (MAR03294), EC 1.3.8.7, 1.3.8.8, 1.3.8.9, 1.3.99.-
   4-cis-decenoyl-CoA + FAD => FADH2 + 2-trans-4-cis-decadienoyl-CoA  (mitochondria)
   Genes: ACADVL or ACADL or ACADM or ACAD9
   Evidence: PMID 8973539, 10407780, 11356167

18. Delta(3)-Delta(2)-enoyl-CoA isomerase ((2E)-decenoyl-CoA) (MAR03298), EC 5.3.3.8
   (2E)-decenoyl-CoA <=> trans-3-decenoyl-CoA  (mitochondria)
   Genes: ECI1 or ECI2
   Evidence: PMID 11356164, 7775433
   Rhea 45753, 45752; MetaNetX MNXR151253